One subsystem of Mergem of iBsu1103v2 translated to bigg (mergem v1.1.0) (felipeg210303/Bacillus_GEMs_Paper), a genome-scale metabolic model of an organism or community that the file does not name: 3 reactions and 3 genes.
The model file names no subsystems; reactions are grouped by the subsystem or pathway that their identifiers have in BiGG, VMH, KEGG or MetaCyc, so a group may be only a fragment of its pathway.

- (2R)-Phosphosulfolactate <=> Phosphoenolpyruvate_C3H3O6P + Sulfite_HO3S in the cytosol. (2R)-O-phospho-3-sulfolactate sulfo-lyase (EC 4.4.1.19), encoded by peg.1095.
- H2O_H2O + (2R)-Phosphosulfolactate => Phosphate_HO4P + H+_H + (2R)-3-Sulfolactate in the cytosol. (R)-2-phospho-3-sulfolactate phosphohydrolase (EC 3.1.3.71), encoded by peg.1094.
- D-arabino-6-Phospho-hex-3-ulose <=> D-fructose-6-phosphate_C6H12O9P in the cytosol. rxn03644 (EC 5.-.-.-), encoded by peg.346.

Subsystem: Methane metabolism